Phenylalanine metabolism in Limosilactobacillus fermentum FTDC8312
Subsystem of Lactobacillus fermentum FTDC8312 (Tjmoutinho/Lactobacillus), a genome-scale metabolic model of Limosilactobacillus fermentum FTDC8312. It holds 4 reactions and 5 genes.
The model file names no subsystems; reactions are grouped by the subsystem or pathway that their identifiers have in BiGG, VMH, KEGG or MetaCyc, so a group may be only a fragment of its pathway.

- H2O + H+ + 2-Phenylacetamide <-> NH3 + PACT in the cytosol. 2-phenylacetamide amidohydrolase (EC 3.5.1.4), encoded by 1339267_._4_._peg_._1496.
- NAD + CoA + Acetaldehyde <-> NADH + Acetyl-CoA + H+ in the cytosol. acetaldehyde:NAD+ oxidoreductase (CoA-acetylating) (EC 1.2.1.10), encoded by 1339267_._4_._peg_._814.
- NAD + 4 H+ + (3S)-3-Hydroxyadipyl-CoA <-> NADH + 3-Oxoadipyl-CoA in the cytosol. (S)-3-hydroxyacyl-CoA:NAD+ oxidoreductase (EC 1.1.1.157, 1.1.1.35), encoded by 1339267_._4_._peg_._1364 or 1339267_._4_._peg_._1364.
- 2-Oxoglutarate + L-Phenylalanine <-> L-Glutamate + Phenylpyruvate in the cytosol. L-Phenylalanine:2-oxoglutarate aminotransferase (EC 2.6.1.1, 2.6.1.5, 2.6.1.57), encoded by 1339267_._4_._peg_._187 or 1339267_._4_._peg_._1211.